One subsystem of AGORA2 Acinetobacter baumannii AB 2008 23 07 01 7, a genome-scale metabolic model of Acinetobacter baumannii AB 2008 23 07 01 7, version 2.01: 7 reactions and 13 genes.

reaction | equation | compartment | EC | gene rule | PMID
(5-Glutamyl)-peptide:amino-acid 5-glutamyltransferase | L-3-Cyanoalanine + L-glutamate + proton ⇌ gamma-Glutamyl-beta-cyanoalanine + Water | cytosol | 2.3.2.2 | Acinetobacter_baumannii_AB_2008_23_07_01_7__.RAST.CDS.583 or Acinetobacter_baumannii_AB_2008_23_07_01_7__.RAST.CDS.183 | -
(5-Glutamyl)-peptide:amino-acid 5-glutamyltransferase | L-3-Cyanoalanine + L-glutamate + 2 proton → gamma-Glutamyl-3-aminopropiononitrile + Carbon dioxide + Water | cytosol | 2.3.2.2 | Acinetobacter_baumannii_AB_2008_23_07_01_7__.RAST.CDS.583 or Acinetobacter_baumannii_AB_2008_23_07_01_7__.RAST.CDS.183 | -
Alanyl Aminopeptidase (Cys-Gly) | L-cysteinylglycine + Water → L-cysteine + Glycine | cytosol | 3.4.11.1, 3.4.11.2, 3.4.11.23, 3.4.13.-, 3.4.13.18 | (Acinetobacter_baumannii_AB_2008_23_07_01_7__.RAST.CDS.2603 or Acinetobacter_baumannii_AB_2008_23_07_01_7__.RAST.CDS.1477) or Acinetobacter_baumannii_AB_2008_23_07_01_7__.RAST.CDS.3602 or (Acinetobacter_baumannii_AB_2008_23_07_01_7__.RAST.CDS.3887 or Acinetobacter_baumannii_AB_2008_23_07_01_7__.RAST.CDS.1520) or Acinetobacter_baumannii_AB_2008_23_07_01_7__.RAST.CDS.531 | -
Gamma-Glutamylcysteine Synthetase | ATP + L-cysteine + L-glutamate → ADP + gamma-L-Glutamyl-L-cysteine + proton + hydrogenphosphate | cytosol | 6.3.2.2 | Acinetobacter_baumannii_AB_2008_23_07_01_7__.RAST.CDS.100 | -
Glutathione Synthetase | ATP + gamma-L-Glutamyl-L-cysteine + Glycine → ADP + Reduced glutathione + proton + hydrogenphosphate | cytosol | 6.3.2.3 | Acinetobacter_baumannii_AB_2008_23_07_01_7__.RAST.CDS.2742 or Acinetobacter_baumannii_AB_2008_23_07_01_7__.RAST.CDS.766 | -
Glutathione Peroxidase | 2 Reduced glutathione + Hydrogen peroxide → Oxidized glutathione + 2 Water | cytosol | 1.11.1.9 | Acinetobacter_baumannii_AB_2008_23_07_01_7__.RAST.CDS.658 or Acinetobacter_baumannii_AB_2008_23_07_01_7__.RAST.CDS.2063 | -
Gamma-glutamyltransferase | L-cysteinylglycine + L-glutamate → Reduced glutathione + Water | cytosol | 2.3.2.2 | Acinetobacter_baumannii_AB_2008_23_07_01_7__.RAST.CDS.583 or Acinetobacter_baumannii_AB_2008_23_07_01_7__.RAST.CDS.183 | -

Genes: Acinetobacter_baumannii_AB_2008_23_07_01_7__.RAST.CDS.583, Acinetobacter_baumannii_AB_2008_23_07_01_7__.RAST.CDS.183, Acinetobacter_baumannii_AB_2008_23_07_01_7__.RAST.CDS.2603, Acinetobacter_baumannii_AB_2008_23_07_01_7__.RAST.CDS.1477, Acinetobacter_baumannii_AB_2008_23_07_01_7__.RAST.CDS.3602, Acinetobacter_baumannii_AB_2008_23_07_01_7__.RAST.CDS.3887, Acinetobacter_baumannii_AB_2008_23_07_01_7__.RAST.CDS.1520, Acinetobacter_baumannii_AB_2008_23_07_01_7__.RAST.CDS.531, Acinetobacter_baumannii_AB_2008_23_07_01_7__.RAST.CDS.100, Acinetobacter_baumannii_AB_2008_23_07_01_7__.RAST.CDS.658, Acinetobacter_baumannii_AB_2008_23_07_01_7__.RAST.CDS.2063, Acinetobacter_baumannii_AB_2008_23_07_01_7__.RAST.CDS.2742, Acinetobacter_baumannii_AB_2008_23_07_01_7__.RAST.CDS.766

Subsystem: Glutathione metabolism